Diterpenoid biosynthesis in an organism or community that the file does not name
Subsystem of 166488Maize_C4GEM_vs1.0 (rtsantos3/RiceMM), a genome-scale metabolic model of an organism or community that the file does not name. It holds 20 reactions.
The model file names no subsystems; reactions are grouped by the subsystem or pathway that their identifiers have in BiGG, VMH, KEGG or MetaCyc, so a group may be only a fragment of its pathway.

reaction | equation | compartment | EC | gene rule | PMID
copalyl diphosphate synthase / CPS / ent-kaurene synthetase A (GA1) | Geranylgeranyl diphosphate → ent-Copalyl diphosphate | cytosol  | - | - | -
ent-kaurene synthase / ent-kaurene synthetase B (KS) (GA2) | ent-Copalyl diphosphate → ent-Kaurene + Pyrophosphate_c | cytosol  | - | - | -
cytochrome P450 ent-kaurene oxidase (GA3) | ent-Kaurene + Oxygen_c + NADPH + H+_c → Kaur-16-en-18-ol + H2O_c + NADP+ | cytosol  | - | - | -
cytochrome P450 ent-kaurene oxidase (GA3) | Kaur-16-en-18-ol + Oxygen_c + H+_c + NADPH → Kaur-16-en-18-al + 2 H2O_c + NADP+ | cytosol  | - | - | -
cytochrome P450 ent-kaurene oxidase (GA3) | Kaur-16-en-18-al + Oxygen_c + NADPH → Kaur-16-en-18-oic acid + H2O_c + NADP+ | cytosol  | - | - | -
ent-kaurenoic acid hydroxylase, putative / cytochrome P450, putative | Kaur-16-en-18-oic acid + Oxygen_c + H+_c + NADPH → ent-7alpha-Hydroxykaur-16-en-19-oic acid + H2O_c + NADP+ | cytosol  | - | - | -
ent-kaurenoic acid hydroxylase, putative / cytochrome P450, putative | ent-7alpha-Hydroxykaur-16-en-19-oic acid + Oxygen_c + H+_c + NADPH → Gibberellin A12 aldehyde + 2 H2O_c + NADP+ | cytosol  | - | - | -
ent-kaurenoic acid hydroxylase, putative / cytochrome P450, putative | Gibberellin A12 aldehyde + Oxygen_c + NADPH → Gibberellin A12 + H2O_c + NADP+ | cytosol  | - | - | -
gibberellin 20-oxidase | Gibberellin A12 + 2-Oxoglutarate_c + Oxygen_c → Gibberellin A15 open lactone + Succinate_c + CO2_c | cytosol  | - | - | -
gibberellin 20-oxidase | Gibberellin A15 open lactone + 2-Oxoglutarate_c + Oxygen_c → Gibberellin A24 + Succinate_c + CO2_c + H2O_c | cytosol  | - | - | -
gibberellin 20-oxidase | Gibberellin A24 → Gibberellin A9 + CO2_c | cytosol  | - | - | -
gibberellin 3-beta-dioxygenase / gibberellin 3 beta-hydroxylase (GA4) | Gibberellin A9 + 2-Oxoglutarate_c + Oxygen_c → Gibberellin A4 + Succinate_c + CO2_c | cytosol  | - | - | -
gibberellin 2-oxidase / GA2-oxidase (GA2OX2) | Gibberellin A4 + 2-Oxoglutarate_c + Oxygen_c → Gibberellin A34 + Succinate_c + CO2_c | cytosol  | - | - | -
gibberellin 2-oxidase / GA2-oxidase (GA2OX2) | Gibberellin A9 + 2-Oxoglutarate_c + Oxygen_c → Gibberellin A51 + Succinate_c + CO2_c | cytosol  | - | - | -
ent-kaurenoic acid hydroxylase, putative / cytochrome P450, putative | ent-7alpha-Hydroxykaur-16-en-19-oic acid + Oxygen_c + H+_c + NADPH → 6beta,7beta-Dihydroxykaurenoic acid + H2O_c + NADP+ | cytosol  | - | - | -
gibberellin 2-oxidase / GA2-oxidase (GA2OX2) | Gibberellin A1 + 2-Oxoglutarate_c + Oxygen_c → 2beta-Hydroxygibberellin 1 + Succinate_c + CO2_c | cytosol  | - | - | -
gibberellin 20-oxidase | Gibberellin A53 + 2-Oxoglutarate_c + Oxygen_c → Gibberellin A44 diacid + Succinate_c + CO2_c | cytosol  | - | - | -
gibberellin 20-oxidase | Gibberellin A44 diacid + 2-Oxoglutarate_c + Oxygen_c → Gibberellin A19 + Succinate_c + CO2_c + H2O_c | cytosol  | - | - | -
gibberellin 20-oxidase | Gibberellin A19 → Gibberellin A20 + CO2_c | cytosol  | - | - | -
gibberellin 2-oxidase / GA2-oxidase (GA2OX2) | Gibberellin A20 + 2-Oxoglutarate_c + Oxygen_c → Gibberellin A29 + Succinate_c + CO2_c | cytosol  | - | - | -